Reactions with no subsystem in Ligilactobacillus agilis (part 1 of 2)
Subsystem of Lactobacillus agilis strain UMNLA8 (Tjmoutinho/Lactobacillus), a genome-scale metabolic model of Ligilactobacillus agilis. It holds 273 reactions and 205 genes.

1. N-Acyl-L-aspartate amidohydrolase (rxn00390_c), EC 3.5.1.15
   H2O + N-Acyl-L-aspartate ⇌ L-Aspartate + Carboxylic acid  (cytosol)
   Genes: 1601_._8_._peg_._1231

2. aminopeptidase (rxn12637_c), EC 3.4.13.18
   H2O + gly-asp-L ⇌ Glycine + L-Aspartate  (cytosol)
   Genes: 1601_._8_._peg_._170 or 1601_._8_._peg_._956

3. Gly-Phe aminopeptidase (rxn12846_c), EC 3.4.11.2
   H2O + Gly-Phe ⇌ Glycine + L-Phenylalanine  (cytosol)
   Genes: 1601_._8_._peg_._170 or 1601_._8_._peg_._956

4. aminopeptidase (rxn12641_c), EC 3.4.13.18
   H2O + L-alanylglycine ⇌ Glycine + L-Alanine  (cytosol)
   Genes: 1601_._8_._peg_._170 or 1601_._8_._peg_._956

5. Gly-Try aminopeptidase (rxn12847_c), EC 3.4.11.2
   H2O + Gly-Tyr ⇌ Glycine + L-Tyrosine  (cytosol)
   Genes: 1601_._8_._peg_._170 or 1601_._8_._peg_._956

6. aminopeptidase (rxn12646_c), EC 3.4.13.18
   H2O + Gly-Gln ⇌ Glycine + L-Glutamine  (cytosol)
   Genes: 1601_._8_._peg_._170 or 1601_._8_._peg_._956

7. Gly-Cys aminopeptidase (rxn12844_c), EC 3.4.11.2
   H2O + Gly-Cys ⇌ Glycine + L-Cysteine  (cytosol)
   Genes: 1601_._8_._peg_._170 or 1601_._8_._peg_._956

8. methionyl aminopeptidase (rxn12634_c)
   H2O + gly-glu-L ⇌ L-Glutamate + Glycine  (cytosol)
   Genes: 1601_._8_._peg_._170 or 1601_._8_._peg_._956

9. 10-Formyltetrahydrofolate:L-glutamate ligase (ADP-forming) (rxn01210_c), EC 6.3.2.12, 6.3.2.17
   ATP + L-Glutamate + 10-Formyltetrahydrofolate → ADP + Phosphate + H+ + 10-Formyl-THF-L-glutamate  (cytosol)
   Genes: 1601_._8_._peg_._1338 and 1601_._8_._peg_._1338

10. methionyl aminopeptidase (rxn12640_c)
   H2O + ala-L-glu-L ⇌ L-Glutamate + L-Alanine  (cytosol)
   Genes: 1601_._8_._peg_._170 or 1601_._8_._peg_._956

11. 4-Hydroxy-L-glutamate:2-oxoglutarate aminotransferase (rxn02339_c), EC 2.6.1.23
   2-Oxoglutarate + 4-Hydroxy-L-glutamate ⇌ L-Glutamate + 4-Hydroxy-2-oxoglutarate  (cytosol)
   Genes: 1601_._8_._peg_._2130 or 1601_._8_._peg_._246 or 1601_._8_._peg_._253 or 1601_._8_._peg_._267 or 1601_._8_._peg_._706

12. ATP:L-glutamate 1-phosphotransferase (rxn00181_c), EC 2.7.2.13
   ATP + L-Glutamate + H+ ⇌ ADP + L-Glutamyl 1-phosphate  (cytosol)
   Genes: 1601_._8_._peg_._1034

13. GramPositiveBiomass auto biomass (bio1)
   41.2914 ATP + 0.00793966 NAD + 0.00793966 NADP + 0.00793966 CoA + 0.00793966 FAD + 0.00793966 Pyridoxal phosphate + 0.00793966 S-Adenosyl-L-methionine + 0.261005 L-Glutamate + 0.00793966 Heme + 0.00793966 Mn2+ + 0.409331 Glycine + 0.00793966 Zn2+ + 0.267561 L-Alanine + 0.0424026 GTP + 0.323695 L-Lysine + 0.148326 L-Aspartate + 0.00793966 GSH + 0.00793966 Sulfate + 0.193398 L-Arginine + 0.0261242 CTP + 0.261005 L-Glutamine + 0.216753 L-Serine + 0.00793966 TPP + 0.00793966 Cu2+ + 0.113498 L-Methionine + 0.0282247 UTP + 0.00793966 Ca2+ + 0.0544956 L-Tryptophan + 0.176189 L-Phenylalanine + 41.257 H+ + 0.11104 L-Tyrosine + 0.056954 L-Cysteine + 0.00793966 Tetrahydrofolate + 0.00793966 Cl- + 0.34746 L-Leucine + 0.015768 dATP + 0.00793966 Putrescine + 0.0819482 L-Histidine + 0.161028 L-Proline + 0.148326 L-Asparagine + 0.00793966 Co2+ + 0.307716 L-Valine + 0.186842 L-Threonine + 0.00793966 Calomide + 0.00793966 10-Formyltetrahydrofolate + 0.00793966 K+ + 0.00793966 Riboflavin + 0.0111078 dGTP + 0.00793966 Mg + 0.00793966 Spermidine + 0.270429 L-Isoleucine + 0.00793966 5-Methyltetrahydrofolate + 0.0111078 dCTP + 0.015768 TTP + 0.00793966 Siroheme + 0.00180606 Bactoprenyl diphosphate + 0.00793966 Fe2+ + 0.00793966 fe3 + 0.00180606 tcam + 0.00793966 ACP + 0.00793966 2-Demethylmenaquinone 8 + 0.00793966 Menaquinone 8 + 0.00858713 phosphatidylethanolamine dioctadecanoyl + 0.00858713 Phosphatidylglycerol dioctadecanoyl + 0.00793966 Ubiquinone-8 + 0.00180606 Peptidoglycan polymer (n subunits) + 0.00180606 glycerol teichoic acid (n=45), linked, unsubstituted + 0.00180606 glycerol teichoic acid (n=45), linked, D-ala substituted + 0.00180606 glycerol teichoic acid (n=45), linked, glucose substituted + 0.00858713 Diisoheptadecanoylphosphatidylethanolamine + 0.00858713 Dianteisoheptadecanoylphosphatidylethanolamine + 0.00858713 Diisoheptadecanoylphosphatidylglycerol + 0.00858713 Dianteisoheptadecanoylphosphatidylglycerol + 0.00180606 Stearoyllipoteichoic acid (n=24), linked, unsubstituted + 0.00180606 Isoheptadecanoyllipoteichoic acid (n=24), linked, unsubstituted + 0.00180606 Anteisoheptadecanoyllipoteichoic acid (n=24), linked, unsubstituted + 0.00180606 Stearoyllipoteichoic acid (n=24), linked, glucose substituted + 0.00180606 Isoheptadecanoyllipoteichoic acid (n=24), linked, glucose substituted + 0.00180606 Anteisoheptadecanoyllipoteichoic acid (n=24), linked, glucose substituted + 0.00180606 Stearoyllipoteichoic acid (n=24), linked, N-acetyl-D-glucosamine + 0.00180606 Isoheptadecanoyllipoteichoic acid (n=24), linked, N-acetyl-D-glucosamine + 0.00180606 Anteisoheptadecanoyllipoteichoic acid (n=24), linked, N-acetyl-D-glucosamine + 0.00180606 Stearoyllipoteichoic acid (n=24), linked, D-alanine substituted + 0.00180606 Isoheptadecanoyllipoteichoic acid (n=24), linked, D-alanine substituted + 0.00180606 Anteisoheptadecanoyllipoteichoic acid (n=24), linked, D-alanine substituted + 0.00858713 Stearoylcardiolipin (B. subtilis) + 0.00858713 Isoheptadecanoylcardiolipin (B. subtilis) + 0.00858713 Anteisoheptadecanoylcardiolipin (B. subtilis) + Protein biosynthesis + DNA replication + RNA transcription → 45.354 H2O + 41.257 ADP + 41.2491 Phosphate + 0.184898 PPi + 0.00793966 Dimethylbenzimidazole + 0.00793966 Cobinamide + Biomass + 0.00793966 apo-ACP + 0.00722423 Peptidoglycan polymer (n-1 subunits)  (cytosol)

14. Peptidoglycan subunit synthesis (rxn10199_c)
   Undecaprenyl-diphospho-N-acetylmuramoyl--N-acetylglucosamine-L-ala-D-glu-meso-2-6-diaminopimeloyl-D-ala-D-ala + Peptidoglycan polymer (n-1 subunits) ⇌ Bactoprenyl diphosphate + Peptidoglycan polymer (n subunits)  (cytosol)
   Genes: 1601_._8_._peg_._1605 or 1601_._8_._peg_._202 or 1601_._8_._peg_._702 or 1601_._8_._peg_._997

15. Teichoic acid (D-alanine substituted) export (rxn10196_c), EC 3.6.3.40
   Prenol-45n teichoic acid-alanine substituted + Peptidoglycan polymer (n-1 subunits) → H+ + Undecaprenylphosphate + glycerol teichoic acid (n=45), linked, D-ala substituted  (cytosol)

16. Teichoic acid (glucose substituted) export (rxn10195_c), EC 3.6.3.40
   Prenol-45n teichoic acid-glucose substituted + Peptidoglycan polymer (n-1 subunits) → H+ + Undecaprenylphosphate + glycerol teichoic acid (n=45), linked, glucose substituted  (cytosol)

17. Teichoic acid (unsubstituted) export (rxn10194_c), EC 3.6.3.40
   Prenol-45n teichoic acid + Peptidoglycan polymer (n-1 subunits) → H+ + Undecaprenylphosphate + glycerol teichoic acid (n=45), linked, unsubstituted  (cytosol)

18. methionyl aminopeptidase (rxn12644_c)
   H2O + ala-L-Thr-L ⇌ L-Alanine + L-Threonine  (cytosol)
   Genes: 1601_._8_._peg_._170 or 1601_._8_._peg_._956

19. aminopeptidase (rxn12639_c), EC 3.4.13.18
   H2O + Ala-Gln ⇌ L-Alanine + L-Glutamine  (cytosol)
   Genes: 1601_._8_._peg_._170 or 1601_._8_._peg_._956

20. aminopeptidase (rxn12633_c), EC 3.4.13.18
   H2O + ala-L-asp-L ⇌ L-Alanine + L-Aspartate  (cytosol)
   Genes: 1601_._8_._peg_._170 or 1601_._8_._peg_._956

21. aminopeptidase (rxn12642_c), EC 3.4.13.18
   H2O + Ala-His ⇌ L-Alanine + L-Histidine  (cytosol)
   Genes: 1601_._8_._peg_._170 or 1601_._8_._peg_._956

22. methionyl aminopeptidase (rxn12636_c)
   H2O + H+ + met-L-ala-L ⇌ L-Alanine + L-Methionine  (cytosol)
   Genes: 1601_._8_._peg_._170 or 1601_._8_._peg_._956

23. aminopeptidase (rxn12635_c), EC 3.4.13.18
   H2O + Gly-Met ⇌ Glycine + L-Methionine  (cytosol)
   Genes: 1601_._8_._peg_._170 or 1601_._8_._peg_._956

24. Gly-Leu aminopeptidase (rxn12845_c), EC 3.4.11.2
   H2O + Gly-Leu ⇌ Glycine + L-Leucine  (cytosol)
   Genes: 1601_._8_._peg_._170 or 1601_._8_._peg_._956

25. Glycodeoxycholate amidohydrolase (rxn03094_c), EC 3.5.1.24
   H2O + Glycodeoxycholate ⇌ Glycine + Deoxycholate  (cytosol)
   Genes: 1601_._8_._peg_._1900 or 1601_._8_._peg_._730

26. methionyl aminopeptidase (rxn12645_c)
   H2O + gly-asn-L ⇌ Glycine + L-Asparagine  (cytosol)
   Genes: 1601_._8_._peg_._170 or 1601_._8_._peg_._956

27. Taurodeoxycholate amidohydrolase (rxn03095_c), EC 3.5.1.24
   H2O + Taurodeoxycholate ⇌ Taurine + Deoxycholate  (cytosol)
   Genes: 1601_._8_._peg_._1900 or 1601_._8_._peg_._730

28. L-Histidinol:NAD+ oxidoreductase (rxn00859_c), EC 1.1.1.23
   H2O + 2 NAD + L-Histidinol ⇌ 2 NADH + 3 H+ + L-Histidine  (cytosol)
   Genes: 1601_._8_._peg_._2077

29. thiazole phosphate synthesis (rxn09310_c)
   ATP + L-Tyrosine + L-Cysteine + 1-deoxy-D-xylulose5-phosphate → H2O + CO2 + PPi + AMP + L-Alanine + 2 H+ + 4-Methyl-5--2-phosphoethyl-thiazole + 4-Hydroxy-benzylalcohol  (cytosol)
   Genes: 1601_._8_._peg_._1300

30. O-Acylcarnitine acylhydrolase (rxn06062_c), EC 3.1.1.28
   H2O + O-Acylcarnitine ⇌ Carboxylic acid + H+ + Carnitine  (cytosol)
   Genes: 1601_._8_._peg_._1987

31. Acyl-CoA hydrolase (rxn05824_c), EC 3.1.2.18, 3.1.2.19, 3.1.2.20
   H2O + Acyl-CoA ⇌ CoA + Carboxylic acid + 2 H+  (cytosol)
   Genes: 1601_._8_._peg_._604

32. rxn07056 (rxn07056_c), EC 3.5.1.1, 3.5.1.12, 3.5.1.19
   H2O + Amide ⇌ NH3 + Carboxylic acid  (cytosol)
   Genes: 1601_._8_._peg_._199 or 1601_._8_._peg_._911

33. citrate hydroxymutase (rxn00973_c), EC 4.2.1.3
   Citrate ⇌ Isocitrate  (cytosol)
   Genes: 1601_._8_._peg_._766

34. [Acyl-carrier-protein] acetyltransferase (rxn05457_c)
   CoA + Myristoyl-ACP ⇌ Myristoyl-CoA + ACP  (cytosol)
   Genes: 1601_._8_._peg_._220

35. stearyl-ACP:[acyl-carrier-protein] transferase (rxn05459_c), EC 2.3.1.3
   CoA + H+ + Octodecanoyl-ACP ⇌ strcoa + ACP  (cytosol)
   Genes: 1601_._8_._peg_._220

36. 13-methyl-tetra-decanoyl-ACP:[acyl-carrier-protein] transferase (rxn05453_c), EC 2.3.1.0
   CoA + 2 H+ + 13-methyl-tetra-decanoyl-ACP ⇌ fa3coa + ACP  (cytosol)
   Genes: 1601_._8_._peg_._220

37. 2-methylbutanoyl-CoA:[acyl-carrier-protein] transferase (rxn05358_c), EC 2.3.1.0
   2-Methylbutyryl-CoA + ACP ⇌ CoA + H+ + 2-methylbutyryl-ACP  (cytosol)
   Genes: 1601_._8_._peg_._220

38. 4-methyl-3-oxo-hexanoyl-ACP:malonyl-[acyl-carrier-protein] C-acyltransferase (decarboxylating) (rxn05359_c), EC 2.3.1.0
   Malonyl-acyl-carrierprotein- + 2-methylbutyryl-ACP → CO2 + ACP + 4-methyl-3-oxo-hexanoyl-ACP  (cytosol)
   Genes: (1601_._8_._peg_._218 or 1601_._8_._peg_._897) and 1601_._8_._peg_._222

39. 2-methylpropionyl-CoA:[acyl-carrier-protein] transferase (rxn05408_c), EC 2.3.1.0
   Isobutyryl-CoA + ACP ⇌ CoA + H+ + isobutyryl-ACP  (cytosol)
   Genes: 1601_._8_._peg_._220

40. 2-methylpropionyl-ACP:malonyl-[acyl-carrier-protein] C-acyltransferase (decarboxylating) (rxn05409_c), EC 2.3.1.0
   Malonyl-acyl-carrierprotein- + isobutyryl-ACP → CO2 + ACP + 4-methyl-3-oxo-pentanoyl-ACP  (cytosol)
   Genes: (1601_._8_._peg_._218 or 1601_._8_._peg_._897) and 1601_._8_._peg_._222

41. 14-methyl-hexa-decanoyl-ACP:[acyl-carrier-protein] transferase (rxn05452_c), EC 2.3.1.0
   CoA + 2 H+ + 14-methyl-hexa-decanoyl-ACP ⇌ fa12coa + ACP  (cytosol)
   Genes: 1601_._8_._peg_._220

42. anteisoheptadecanoyl-glycerol-3-phosphate O-acyltransferase (rxn10206_c), EC 2.3.1.15
   Glycerol-3-phosphate + fa12coa → CoA + 1-anteisoheptadecanoyl-sn-glycerol 3-phosphate  (cytosol)

43. anteisoheptadecanoyl-1-acylglycerol-3-phosphate O-acyltransferase (rxn10215_c), EC 2.3.1.51
   fa12coa + 1-anteisoheptadecanoyl-sn-glycerol 3-phosphate → CoA + H+ + 1,2-dianteisoheptadecanoyl-sn-glycerol 3-phosphate  (cytosol)

44. anteisoheptadecanoyl-Diacylglycerol kinase (rxn10254_c), EC 2.7.1.107
   ATP + 1,2-Dianteisoheptadecanoyl-sn-glycerol ⇌ ADP + 1,2-dianteisoheptadecanoyl-sn-glycerol 3-phosphate  (cytosol)
   Genes: 1601_._8_._peg_._1585

45. anteisoheptadecanoyl-phosphatidate cytidylyltransferase (rxn10221_c), EC 2.7.7.41
   CTP + 1,2-dianteisoheptadecanoyl-sn-glycerol 3-phosphate ⇌ PPi + H+ + CDP-1,2-dianteisoheptadecanoylglycerol  (cytosol)
   Genes: 1601_._8_._peg_._653

46. anteisoheptadecanoyl-CDPdiacylglycerol:sn-glycerol-3-phosphate 3-phosphatidyltransferase (rxn10260_c), EC 2.7.8.5
   Glycerol-3-phosphate + CDP-1,2-dianteisoheptadecanoylglycerol ⇌ CMP + Dianteisoheptadecanoylphosphatidylglycerophosphate  (cytosol)
   Genes: 1601_._8_._peg_._1976

47. anteisoheptadecanoyl-Phosphatidylglycerophosphate phosphohydrolase (rxn10266_c), EC 3.1.3.27
   H2O + Dianteisoheptadecanoylphosphatidylglycerophosphate → Phosphate + H+ + Dianteisoheptadecanoylphosphatidylglycerol  (cytosol)

48. anteisoheptadecanoyl-cardiolipin synthase (rxn10338_c)
   2 Dianteisoheptadecanoylphosphatidylglycerol → Glycerol + Anteisoheptadecanoylcardiolipin (B. subtilis)  (cytosol)

49. anteisoheptadecanoyl-CDPdiacylglycerol-serine O-phosphatidyltransferase (rxn10227_c), EC 2.7.8.8
   L-Serine + CDP-1,2-dianteisoheptadecanoylglycerol → CMP + 2 H+ + Dianteisoheptadecanoylphosphatidylserine  (cytosol)

50. anteisoheptadecanoyl-phosphatidylserine decarboxylase (rxn10233_c), EC 4.1.1.65
   2 H+ + Dianteisoheptadecanoylphosphatidylserine → CO2 + Dianteisoheptadecanoylphosphatidylethanolamine  (cytosol)

51. 12-methyl-tetra-decanoyl-ACP:[acyl-carrier-protein] transferase (rxn05451_c), EC 2.3.1.0
   CoA + 2 H+ + 12-methyl-tetra-decanoyl-ACP ⇌ fa4coa + ACP  (cytosol)
   Genes: 1601_._8_._peg_._220

52. 12-methyl-tridecanoyl-ACP:[acyl-carrier-protein] transferase (rxn05455_c), EC 2.3.1.0
   CoA + 2 H+ + 12-methyl-tridecanoyl-ACP ⇌ fa1coa + ACP  (cytosol)
   Genes: 1601_._8_._peg_._220

53. 15-methyl-hexa-decanoyl-ACP:[acyl-carrier-protein] transferase (rxn05454_c), EC 2.3.1.0
   CoA + 2 H+ + 15-methyl-hexa-decanoyl-ACP ⇌ fa11coa + ACP  (cytosol)
   Genes: 1601_._8_._peg_._220

54. isoheptadecanoyl-glycerol-3-phosphate O-acyltransferase (rxn10205_c), EC 2.3.1.15
   Glycerol-3-phosphate + fa11coa → CoA + 1-isoheptadecanoyl-sn-glycerol 3-phosphate  (cytosol)

55. isoheptadecanoyl-1-acylglycerol-3-phosphate O-acyltransferase (rxn10214_c), EC 2.3.1.51
   fa11coa + 1-isoheptadecanoyl-sn-glycerol 3-phosphate → CoA + H+ + 1,2-diisoheptadecanoyl-sn-glycerol 3-phosphate  (cytosol)

56. isoheptadecanoyl-Diacylglycerol kinase (rxn10253_c), EC 2.7.1.107
   ATP + 1,2-Diisoheptadecanoyl-sn-glycerol ⇌ ADP + 1,2-diisoheptadecanoyl-sn-glycerol 3-phosphate  (cytosol)
   Genes: 1601_._8_._peg_._1585

57. isoheptadecanoyl-phosphatidate cytidylyltransferase (rxn10220_c), EC 2.7.7.41
   CTP + 1,2-diisoheptadecanoyl-sn-glycerol 3-phosphate ⇌ PPi + H+ + CDP-1,2-diisoheptadecanoylglycerol  (cytosol)
   Genes: 1601_._8_._peg_._653

58. isoheptadecanoyl-CDPdiacylglycerol:sn-glycerol-3-phosphate 3-phosphatidyltransferase (rxn10259_c), EC 2.7.8.5
   Glycerol-3-phosphate + CDP-1,2-diisoheptadecanoylglycerol ⇌ CMP + Diisoheptadecanoylphosphatidylglycerophosphate  (cytosol)
   Genes: 1601_._8_._peg_._1976

59. isoheptadecanoyl-Phosphatidylglycerophosphate phosphohydrolase (rxn10265_c), EC 3.1.3.27
   H2O + Diisoheptadecanoylphosphatidylglycerophosphate → Phosphate + H+ + Diisoheptadecanoylphosphatidylglycerol  (cytosol)

60. isoheptadecanoyl-cardiolipin synthase (rxn10337_c)
   2 Diisoheptadecanoylphosphatidylglycerol → Glycerol + Isoheptadecanoylcardiolipin (B. subtilis)  (cytosol)

61. isoheptadecanoyl-CDPdiacylglycerol-serine O-phosphatidyltransferase (rxn10226_c), EC 2.7.8.8
   L-Serine + CDP-1,2-diisoheptadecanoylglycerol → CMP + 2 H+ + Diisoheptadecanoylphosphatidylserine  (cytosol)

62. isoheptadecanoyl-phosphatidylserine decarboxylase (rxn10232_c), EC 4.1.1.65
   2 H+ + Diisoheptadecanoylphosphatidylserine → CO2 + Diisoheptadecanoylphosphatidylethanolamine  (cytosol)

63. 14-methyl-pentadecanoyl-ACP:[acyl-carrier-protein] transferase (rxn05456_c), EC 2.3.1.0
   CoA + 2 H+ + 14-methyl-pentadecanoyl-ACP ⇌ fa6coa + ACP  (cytosol)
   Genes: 1601_._8_._peg_._220

64. 3-methylbutanoyl-CoA:[acyl-carrier-protein] transferase (rxn05383_c), EC 2.3.1.0
   Isovaleryl-CoA + ACP ⇌ CoA + H+ + isovaleryl-ACP  (cytosol)
   Genes: 1601_._8_._peg_._220

65. 3-methylbutanoyl-ACP:malonyl-[acyl-carrier-protein] C-acyltransferase (decarboxylating) (rxn05384_c), EC 2.3.1.0
   Malonyl-acyl-carrierprotein- + isovaleryl-ACP → CO2 + ACP + 5-methyl-3-oxo-hexanoyl-ACP  (cytosol)
   Genes: (1601_._8_._peg_._218 or 1601_._8_._peg_._897) and 1601_._8_._peg_._222

66. 5-methyl-3-oxo-hexanoyl-ACP:NADP+ oxidoreductase (rxn05385_c), EC 1.1.1.0
   NADPH + H+ + 5-methyl-3-oxo-hexanoyl-ACP → NADP + 5-methyl-3-hydroxy-hexanoyl-ACP  (cytosol)

67. 5-methyl-3-hydroxy-hexanoyl-ACP hydro-lyase (rxn05386_c), EC 4.2.1.0
   5-methyl-3-hydroxy-hexanoyl-ACP → H2O + 5-methyl-trans-hex-2-enoyl-ACP  (cytosol)

68. 5-methyl-trans-hex-2-enoyl-ACP:NAD+ oxidoreductase (A-specific) (rxn05439_c), EC 1.3.1.0
   NADH + H+ + 5-methyl-trans-hex-2-enoyl-ACP → NAD + 5-methyl-hexanoyl-ACP  (cytosol)
   Genes: 1601_._8_._peg_._228

69. 5-methyl-hexanoyl-ACP:malonyl-[acyl-carrier-protein] C-acyltransferase (decarboxylating) (rxn05388_c), EC 2.3.1.0
   Malonyl-acyl-carrierprotein- + 5-methyl-hexanoyl-ACP → CO2 + ACP + 7-methyl-3-oxo-octanoyl-ACP  (cytosol)
   Genes: (1601_._8_._peg_._218 or 1601_._8_._peg_._897) and 1601_._8_._peg_._222

70. 7-methyl-3-oxo-octanoyl-ACP:NADP+ oxidoreductase (rxn05389_c), EC 1.1.1.0
   NADPH + H+ + 7-methyl-3-oxo-octanoyl-ACP → NADP + 7-methyl-3-hydroxy-octanoyl-ACP  (cytosol)

71. 7-methyl-3-hydroxy-octanoyl-ACP hydro-lyase (rxn05390_c), EC 4.2.1.0
   7-methyl-3-hydroxy-octanoyl-ACP → H2O + 7-methyl-trans-oct-2-enoyl-ACP  (cytosol)

72. 7-methyl-trans-oct-2-enoyl-ACP:NAD+ oxidoreductase (A-specific) (rxn05440_c), EC 1.3.1.0
   NADH + H+ + 7-methyl-trans-oct-2-enoyl-ACP → NAD + 7-methyl-octanoyl-ACP  (cytosol)
   Genes: 1601_._8_._peg_._228

73. 7-methyl-octanoyl-ACP:malonyl-[acyl-carrier-protein] C-acyltransferase (decarboxylating) (rxn05392_c), EC 2.3.1.0
   Malonyl-acyl-carrierprotein- + 7-methyl-octanoyl-ACP → CO2 + ACP + 9-methyl-3-oxo-decanoyl-ACP  (cytosol)
   Genes: (1601_._8_._peg_._218 or 1601_._8_._peg_._897) and 1601_._8_._peg_._222

74. 9-methyl-3-oxo-decanoyl-ACP:NADP+ oxidoreductase (rxn05393_c), EC 1.1.1.0
   NADPH + H+ + 9-methyl-3-oxo-decanoyl-ACP → NADP + 9-methyl-3-hydroxy-decanoyl-ACP  (cytosol)

75. 9-methyl-3-hydroxy-decanoyl-ACP hydro-lyase (rxn05394_c), EC 4.2.1.0
   9-methyl-3-hydroxy-decanoyl-ACP → H2O + 9-methyl-trans-dec-2-enoyl-ACP  (cytosol)

76. 9-methyl-trans-dec-2-enoyl-ACP:NAD+ oxidoreductase (A-specific) (rxn05441_c), EC 1.3.1.0
   NADH + H+ + 9-methyl-trans-dec-2-enoyl-ACP → NAD + 9-methyl-decanoyl-ACP  (cytosol)
   Genes: 1601_._8_._peg_._228

77. 9-methyl-decanoyl-ACP:malonyl-[acyl-carrier-protein] C-acyltransferase (decarboxylating) (rxn05396_c), EC 2.3.1.0
   Malonyl-acyl-carrierprotein- + 9-methyl-decanoyl-ACP → CO2 + ACP + 11-methyl-3-oxo-dodecanoyl-ACP  (cytosol)
   Genes: (1601_._8_._peg_._218 or 1601_._8_._peg_._897) and 1601_._8_._peg_._222

78. 11-methyl-3-oxo-dodecanoyl-ACP:NADP+ oxidoreductase (rxn05397_c), EC 1.1.1.0
   NADPH + H+ + 11-methyl-3-oxo-dodecanoyl-ACP → NADP + 11-methyl-3-hydroxy-dodecanoyl-ACP  (cytosol)

79. 11-methyl-3-hydroxy-dodecanoyl-ACP hydro-lyase (rxn05398_c), EC 4.2.1.0
   11-methyl-3-hydroxy-dodecanoyl-ACP → H2O + 11-methyl-trans-dodec-2-enoyl-ACP  (cytosol)

80. 11-methyl-trans-dodec-2-enoyl-ACP:NAD+ oxidoreductase (A-specific) (rxn05442_c), EC 1.3.1.0
   NADH + H+ + 11-methyl-trans-dodec-2-enoyl-ACP → NAD + 11-methyl-dodecanoyl-ACP  (cytosol)
   Genes: 1601_._8_._peg_._228

81. 11-methyl-dodecanoyl-ACP:malonyl-[acyl-carrier-protein] C-acyltransferase (decarboxylating) (rxn05400_c), EC 2.3.1.0
   Malonyl-acyl-carrierprotein- + 11-methyl-dodecanoyl-ACP → CO2 + ACP + 13-methyl-3-oxo-tetra-decanoyl-ACP  (cytosol)
   Genes: (1601_._8_._peg_._218 or 1601_._8_._peg_._897) and 1601_._8_._peg_._222

82. 13-methyl-3-oxo-tetra-decanoyl-ACP:NADP+ oxidoreductase (rxn05401_c), EC 1.1.1.0
   NADPH + H+ + 13-methyl-3-oxo-tetra-decanoyl-ACP → NADP + 13-methyl-3-hydroxy-tetra-decanoyl-ACP  (cytosol)

83. 13-methyl-3-hydroxy-tetra-decanoyl-ACP hydro-lyase (rxn05402_c), EC 4.2.1.0
   13-methyl-3-hydroxy-tetra-decanoyl-ACP → H2O + 13-methyl-trans-tetra-dec-2-enoyl-ACP  (cytosol)

84. 13-methyl-trans-tetra-dec-2-enoyl-ACP:NAD+ oxidoreductase (A-specific) (rxn05443_c), EC 1.3.1.0
   NADH + H+ + 13-methyl-trans-tetra-dec-2-enoyl-ACP → NAD + 13-methyl-tetra-decanoyl-ACP  (cytosol)
   Genes: 1601_._8_._peg_._228

85. 13-methyl-tetra-decanoyl-ACP:malonyl-[acyl-carrier-protein] C-acyltransferase (decarboxylating) (rxn05404_c), EC 2.3.1.0
   Malonyl-acyl-carrierprotein- + 13-methyl-tetra-decanoyl-ACP → CO2 + ACP + 15-methyl-3-oxo-hexa-decanoyl-ACP  (cytosol)
   Genes: (1601_._8_._peg_._218 or 1601_._8_._peg_._897) and 1601_._8_._peg_._222

86. 15-methyl-3-oxo-hexa-decanoyl-ACP:NADP+ oxidoreductase (rxn05405_c), EC 1.1.1.0
   NADPH + H+ + 15-methyl-3-oxo-hexa-decanoyl-ACP → NADP + 15-methyl-3-hydroxy-hexa-decanoyl-ACP  (cytosol)

87. 15-methyl-3-hydroxy-hexa-decanoyl-ACP hydro-lyase (rxn05406_c), EC 4.2.1.0
   15-methyl-3-hydroxy-hexa-decanoyl-ACP → H2O + 15-methyl-trans-hexa-dec-2-enoyl-ACP  (cytosol)

88. 15-methyl-trans-hexa-dec-2-enoyl-ACP:NAD+ oxidoreductase (A-specific) (rxn05444_c), EC 1.3.1.0
   NADH + H+ + 15-methyl-trans-hexa-dec-2-enoyl-ACP → NAD + 15-methyl-hexa-decanoyl-ACP  (cytosol)
   Genes: 1601_._8_._peg_._228

89. 4-methyl-3-oxo-hexanoyl-ACP:NADP+ oxidoreductase (rxn05360_c), EC 1.1.1.0
   NADPH + H+ + 4-methyl-3-oxo-hexanoyl-ACP → NADP + 4-methyl-3-hydroxy-hexanoyl-ACP  (cytosol)

90. 4-methyl-3-hydroxy-hexanoyl-ACP hydro-lyase (rxn05361_c), EC 4.2.1.0
   4-methyl-3-hydroxy-hexanoyl-ACP → H2O + 4-methyl-trans-hex-2-enoyl-ACP  (cytosol)

91. 4-methyl-trans-hex-2-enoyl-ACP:NAD+ oxidoreductase (A-specific) (rxn05433_c), EC 1.3.1.0
   NADH + H+ + 4-methyl-trans-hex-2-enoyl-ACP → NAD + 4-methyl-hexanoyl-ACP  (cytosol)
   Genes: 1601_._8_._peg_._228

92. 4-methyl-hexanoyl-ACP:malonyl-[acyl-carrier-protein] C-acyltransferase (decarboxylating) (rxn05363_c), EC 2.3.1.0
   Malonyl-acyl-carrierprotein- + 4-methyl-hexanoyl-ACP → CO2 + ACP + 6-methyl-3-oxo-octanoyl-ACP  (cytosol)
   Genes: (1601_._8_._peg_._218 or 1601_._8_._peg_._897) and 1601_._8_._peg_._222

93. 6-methyl-3-oxo-octanoyl-ACP:NADP+ oxidoreductase (rxn05364_c), EC 1.1.1.0
   NADPH + H+ + 6-methyl-3-oxo-octanoyl-ACP → NADP + 6-methyl-3-hydroxy-octanoyl-ACP  (cytosol)

94. 6-methyl-3-hydroxy-octanoyl-ACP hydro-lyase (rxn05365_c), EC 4.2.1.0
   6-methyl-3-hydroxy-octanoyl-ACP → H2O + 6-methyl-trans-oct-2-enoyl-ACP  (cytosol)

95. 6-methyl-trans-oct-2-enoyl-ACP:NAD+ oxidoreductase (A-specific) (rxn05434_c), EC 1.3.1.0
   NADH + H+ + 6-methyl-trans-oct-2-enoyl-ACP → NAD + 6-methyl-octanoyl-ACP  (cytosol)
   Genes: 1601_._8_._peg_._228

96. 6-methyl-octanoyl-ACP:malonyl-[acyl-carrier-protein] C-acyltransferase (decarboxylating) (rxn05367_c), EC 2.3.1.0
   Malonyl-acyl-carrierprotein- + 6-methyl-octanoyl-ACP → CO2 + ACP + 8-methyl-3-oxo-decanoyl-ACP  (cytosol)
   Genes: (1601_._8_._peg_._218 or 1601_._8_._peg_._897) and 1601_._8_._peg_._222

97. 8-methyl-3-oxo-decanoyl-ACP:NADP+ oxidoreductase (rxn05368_c), EC 1.1.1.0
   NADPH + H+ + 8-methyl-3-oxo-decanoyl-ACP → NADP + 8-methyl-3-hydroxy-decanoyl-ACP  (cytosol)

98. 8-methyl-3-hydroxy-decanoyl-ACP hydro-lyase (rxn05369_c), EC 4.2.1.0
   8-methyl-3-hydroxy-decanoyl-ACP → H2O + 8-methyl-trans-dec-2-enoyl-ACP  (cytosol)

99. 8-methyl-trans-dec-2-enoyl-ACP:NAD+ oxidoreductase (A-specific) (rxn05435_c), EC 1.3.1.0
   NADH + H+ + 8-methyl-trans-dec-2-enoyl-ACP → NAD + 8-methyl-decanoyl-ACP  (cytosol)
   Genes: 1601_._8_._peg_._228

100. 8-methyl-decanoyl-ACP:malonyl-[acyl-carrier-protein] C-acyltransferase (decarboxylating) (rxn05371_c), EC 2.3.1.0
   Malonyl-acyl-carrierprotein- + 8-methyl-decanoyl-ACP → CO2 + ACP + 10-methyl-3-oxo-dodecanoyl-ACP  (cytosol)
   Genes: (1601_._8_._peg_._218 or 1601_._8_._peg_._897) and 1601_._8_._peg_._222

101. 10-methyl-3-oxo-dodecanoyl-ACP:NADP+ oxidoreductase (rxn05372_c), EC 1.1.1.0
   NADPH + H+ + 10-methyl-3-oxo-dodecanoyl-ACP → NADP + 10-methyl-3-hydroxy-dodecanoyl-ACP  (cytosol)

102. 10-methyl-3-hydroxy-dodecanoyl-ACP hydro-lyase (rxn05373_c), EC 4.2.1.0
   10-methyl-3-hydroxy-dodecanoyl-ACP → H2O + 10-methyl-trans-dodec-2-enoyl-ACP  (cytosol)

103. 10-methyl-trans-dodec-2-enoyl-ACP:NAD+ oxidoreductase (A-specific) (rxn05436_c), EC 1.3.1.0
   NADH + H+ + 10-methyl-trans-dodec-2-enoyl-ACP → NAD + 10-methyl-dodecanoyl-ACP  (cytosol)
   Genes: 1601_._8_._peg_._228

104. 10-methyl-dodecanoyl-ACP:malonyl-[acyl-carrier-protein] C-acyltransferase (decarboxylating) (rxn05375_c), EC 2.3.1.0
   Malonyl-acyl-carrierprotein- + 10-methyl-dodecanoyl-ACP → CO2 + ACP + 12-methyl-3-oxo-tetra-decanoyl-ACP  (cytosol)
   Genes: (1601_._8_._peg_._218 or 1601_._8_._peg_._897) and 1601_._8_._peg_._222

105. 12-methyl-3-oxo-tetra-decanoyl-ACP:NADP+ oxidoreductase (rxn05376_c), EC 1.1.1.0
   NADPH + H+ + 12-methyl-3-oxo-tetra-decanoyl-ACP → NADP + 12-methyl-3-hydroxy-tetra-decanoyl-ACP  (cytosol)

106. 12-methyl-3-hydroxy-tetra-decanoyl-ACP hydro-lyase (rxn05377_c), EC 4.2.1.0
   12-methyl-3-hydroxy-tetra-decanoyl-ACP → H2O + 12-methyl-trans-tetra-dec-2-enoyl-ACP  (cytosol)

107. 12-methyl-trans-tetra-dec-2-enoyl-ACP:NAD+ oxidoreductase (A-specific) (rxn05437_c), EC 1.3.1.0
   NADH + H+ + 12-methyl-trans-tetra-dec-2-enoyl-ACP → NAD + 12-methyl-tetra-decanoyl-ACP  (cytosol)
   Genes: 1601_._8_._peg_._228

108. 12-methyl-tetra-decanoyl-ACP:malonyl-[acyl-carrier-protein] C-acyltransferase (decarboxylating) (rxn05379_c), EC 2.3.1.0
   Malonyl-acyl-carrierprotein- + 12-methyl-tetra-decanoyl-ACP → CO2 + ACP + 14-methyl-3-oxo-hexa-decanoyl-ACP  (cytosol)
   Genes: (1601_._8_._peg_._218 or 1601_._8_._peg_._897) and 1601_._8_._peg_._222

109. 14-methyl-3-oxo-hexa-decanoyl-ACP:NADP+ oxidoreductase (rxn05380_c), EC 1.1.1.0
   NADPH + H+ + 14-methyl-3-oxo-hexa-decanoyl-ACP → NADP + 14-methyl-3-hydroxy-hexa-decanoyl-ACP  (cytosol)

110. 14-methyl-3-hydroxy-hexa-decanoyl-ACP hydro-lyase (rxn05381_c), EC 4.2.1.0
   14-methyl-3-hydroxy-hexa-decanoyl-ACP → H2O + 14-methyl-trans-hexa-dec-2-enoyl-ACP  (cytosol)

111. 14-methyl-trans-hexa-dec-2-enoyl-ACP:NAD+ oxidoreductase (A-specific) (rxn05438_c), EC 1.3.1.0
   NADH + H+ + 14-methyl-trans-hexa-dec-2-enoyl-ACP → NAD + 14-methyl-hexa-decanoyl-ACP  (cytosol)
   Genes: 1601_._8_._peg_._228

112. DNA replication (rxn13783_c)
   → DNA replication  (cytosol)
   Genes: 1601_._8_._peg_._1241 and 1601_._8_._peg_._1243 and 1601_._8_._peg_._1244 and 1601_._8_._peg_._1247 and 1601_._8_._peg_._1248 and 1601_._8_._peg_._1505 and 1601_._8_._peg_._1506 and 1601_._8_._peg_._1524 and 1601_._8_._peg_._1796 and 1601_._8_._peg_._1826 and 1601_._8_._peg_._1832 and 1601_._8_._peg_._1898 and 1601_._8_._peg_._1938 and 1601_._8_._peg_._1947 and 1601_._8_._peg_._1948 and 1601_._8_._peg_._277 and 1601_._8_._peg_._292 and 1601_._8_._peg_._679 and 1601_._8_._peg_._979

113. O-Succinylbenzoyl-CoA 1,4-dihydroxy-2-naphthoate-lyase (rxn02898_c), EC 4.1.3.36
   Succinylbenzoyl-CoA → CoA + 1-4-Dihydroxy-2-naphthoate  (cytosol)
   Genes: 1601_._8_._peg_._574

114. ATP:D-ribose-5-phosphate 1-phosphotransferase (rxn00771_c), EC 2.7.1.18
   ATP + H+ + ribose-5-phosphate ⇌ ADP + Ribose 1,5-bisphosphate  (cytosol)
   Genes: 1601_._8_._peg_._2216

115. rxn03463 (rxn03463_c), EC 2.4.99.8
   CMP-N-acetylneuraminate + GT1a ⇌ CMP + H+ + GQ1  (cytosol)
   Genes: 1601_._8_._peg_._949

116. Lactose galactohydrolase (rxn00816_c), EC 3.2.1.108, 3.2.1.23
   H2O + LACT ⇌ D-Glucose + Galactose  (cytosol)
   Genes: 1601_._8_._peg_._42 or 1601_._8_._peg_._42

117. Maltodextrin glucosidase (maltopentaose) (rxn08934_c)
   H2O + Maltopentaose ⇌ D-Glucose + Maltotetraose  (cytosol)
   Genes: 1601_._8_._peg_._839

118. Maltodextrin glucosidase (maltohexaose) (rxn08935_c)
   H2O + Maltohexaose ⇌ D-Glucose + Maltopentaose  (cytosol)
   Genes: 1601_._8_._peg_._839

119. Maltodextrin glucosidase (maltotetraose) (rxn08933_c)
   H2O + Maltotetraose ⇌ D-Glucose + Amylotriose  (cytosol)
   Genes: 1601_._8_._peg_._839

120. D-glucose aldose-ketose-isomerase (rxn00223_c), EC 5.3.1.5
   D-Glucose ⇌ D-Fructose  (cytosol)
   Genes: 1601_._8_._peg_._407

121. ATP:D-fructose 6-phosphotransferase (rxn00547_c), EC 2.7.1.1, 2.7.1.4
   ATP + D-Fructose ⇌ ADP + H+ + D-fructose-6-phosphate  (cytosol)
   Genes: 1601_._8_._peg_._762

122. ITP:D-fructose-6-phosphate 1-phosphotransferase (rxn00557_c), EC 2.7.1.11
   ITP + D-fructose-6-phosphate ⇌ H+ + IDP + D-fructose-1,6-bisphosphate  (cytosol)
   Genes: 1601_._8_._peg_._1452 or 1601_._8_._peg_._467

123. UTP:D-fructose-6-phosphate 1-phosphotransferase (rxn00556_c), EC 2.7.1.11
   UTP + D-fructose-6-phosphate ⇌ UDP + H+ + D-fructose-1,6-bisphosphate  (cytosol)
   Genes: 1601_._8_._peg_._1452 or 1601_._8_._peg_._467

124. ADP:D-fructose-6-phosphate 1-phosphotransferase (rxn04043_c), EC 2.7.1.146
   ADP + D-fructose-6-phosphate ⇌ AMP + 2 H+ + D-fructose-1,6-bisphosphate  (cytosol)
   Genes: 1601_._8_._peg_._1164 or 1601_._8_._peg_._443

125. CTP:D-fructose-6-phosphate 1-phosphotransferase (rxn00554_c), EC 2.7.1.11
   CTP + D-fructose-6-phosphate ⇌ H+ + CDP + D-fructose-1,6-bisphosphate  (cytosol)
   Genes: 1601_._8_._peg_._1452 or 1601_._8_._peg_._467

126. D-Mannitol-1-phosphate:NAD+ 5-oxidoreductase (rxn00546_c), EC 1.1.1.17
   NAD + D-mannitol-1-phosphate ⇌ NADH + H+ + D-fructose-6-phosphate  (cytosol)
   Genes: 1601_._8_._peg_._496 or 1601_._8_._peg_._496

127. D-mannose-6-phosphate aldose-ketose-isomerase (rxn00559_c), EC 5.3.1.8
   D-mannose-6-phosphate ⇌ D-fructose-6-phosphate  (cytosol)
   Genes: 1601_._8_._peg_._2221

128. D-glucose-6-phosphate aldose-ketose-isomerase (rxn00558_c), EC 5.3.1.9
   D-glucose-6-phosphate ⇌ D-fructose-6-phosphate  (cytosol)
   Genes: 1601_._8_._peg_._407

129. beta-D-fructose-2,6-bisphosphate 2-phosphohydrolase (rxn00550_c), EC 3.1.3.46
   H2O + D-Fructose 2,6-bisphosphate ⇌ Phosphate + 2 H+ + D-fructose-6-phosphate  (cytosol)
   Genes: 1601_._8_._peg_._605

130. Maltodextrin glucosidase (maltoheptaose) (rxn08936_c)
   H2O + Maltoheptaose ⇌ D-Glucose + Maltohexaose  (cytosol)
   Genes: 1601_._8_._peg_._839

131. Gal-beta1->3GalNAc-beta1->4Gal-beta1->4Glc-beta1->1'Cer galactohydrolase (rxn03462_c), EC 3.2.1.23
   H2O + GA1 ⇌ Galactose + GA2  (cytosol)
   Genes: 1601_._8_._peg_._42

132. ATP:nucleoside-phosphate phosphotransferase (rxn05814_c), EC 2.7.4.4
   ATP + Nucleoside phosphate ⇌ ADP + NDP  (cytosol)
   Genes: 1601_._8_._peg_._295

133. myristoyl-lipoteichoic acid synthesis (n=24), unlinked, D-alanine substituted (rxn10317_c)
   24 ATP + 24 D-Alanine + Myristoyllipoteichoic acid (n=24), linked, unsubstituted → 24 PPi + 24 AMP + 50 H+ + Myristoyllipoteichoic acid (n=24), linked, D-alanine substituted  (cytosol)
   Genes: 1601_._8_._peg_._1967

134. diacylglycerol kinase (n-C14:1) (rxn08296_c), EC 2.7.1.107
   ATP + 1,2-Diacyl-sn-glycerol ditetradec-7-enoyl ⇌ ADP + 1,2-ditetradec-7-enoyl-sn-glycerol 3-phosphate  (cytosol)
   Genes: 1601_._8_._peg_._1585

135. CDP-diacylglycerol synthetase (n-C14:1) (rxn08308_c), EC 2.7.7.41
   CTP + 1,2-ditetradec-7-enoyl-sn-glycerol 3-phosphate ⇌ PPi + H+ + CDP-1,2-ditetradec-7-enoylglycerol  (cytosol)
   Genes: 1601_._8_._peg_._653

136. Phosphatidylglycerol synthase (n-C14:1) (rxn09110_c), EC 2.7.8.5
   Glycerol-3-phosphate + CDP-1,2-ditetradec-7-enoylglycerol ⇌ CMP + Phosphatidylglycerophosphate ditetradec-7-enoyl  (cytosol)
   Genes: 1601_._8_._peg_._1976

137. O3-acetyl-L-serine:thiosulfate 2-amino-2-carboxyethyltransferase (reducing, L-cysteine-forming) (rxn05733_c), EC 2.5.1.47, 2.5.1.49
   H2S2O3 + O-Acetyl-L-serine + trdrd → Acetate + H+ + Sulfite + L-Cysteine + trdox  (cytosol)
   Genes: 1601_._8_._peg_._2141

138. NADH dehydrogenase (menaquinone-8 & 0 protons) (rxn08971_c), EC 1.6.5.3
   NADH + H+ + Menaquinone 8 → NAD + Menaquinol 8  (cytosol)
   Genes: 1601_._8_._peg_._1144 or 1601_._8_._peg_._582 or 1601_._8_._peg_._758